hypothetical_demethylation_iNovo (GLBRC/iNovo): Benzoate degradation
Organism: an organism or community that the file does not name
10 reactions and 15 genes.
The model file names no subsystems; reactions are grouped by the subsystem or pathway that their identifiers have in BiGG, VMH, KEGG or MetaCyc, so a group may be only a fragment of its pathway.

reaction | equation | compartment | EC | gene rule | PMID
R01298: 4-hydroxybenzoate NADPH oxygen oxidoreductase 3-hydroxylating | 4-Hydroxybenzoic acid + Oxygen + NADPH + H+ <=> protocatechuic acid + NADP+ + water | cytosol | - | Saro_2436 | -
R05621: benzoic acid reduction | benzoic acid + NADH + H+ + Oxygen => cis-1,2-Dihydroxycyclohexa-3,5-diene-1-carboxylate + NAD+ | cytosol | - | Saro_0538 or Saro_0539 or Saro_1680 or Saro_1681 or Saro_3863 or Saro_3864 | -
R00813: 1R,6S-1,6-dihydroxycyclohexa-2,4-diene-1-carboxylate NAD oxidoreductase decarboxylating | cis-1,2-Dihydroxycyclohexa-3,5-diene-1-carboxylate + NAD+ => catechol + NADH + Carbon dioxide + H+ | cytosol | - | Saro_0540 or Saro_3837 | -
R00816: catechol oxygen 2,3 oxidoreductase | catechol + Oxygen => 2-hydroxymuconate semialdehyde | cytosol | - | Saro_3857 | -
R02604: 2-hydroxymuconate semialdehydee formyl hydrolase | 2-hydroxymuconate semialdehyde + water => 2-oxopent-4-enoate + Formate | cytosol | - | Saro_3858 | -
R00817: catechol oxygen 1,2-oxidoreductase | catechol + Oxygen => cis-cis muconic acid | cytosol | - | Saro_3830 | -
R06989: 2,5-dihydro-5-oxofuran-2-acetate lyase | cis-cis muconic acid <=> muconolactone | cytosol | - | Saro_3828 | -
R06990: S-5-oxo-2,5-dihydrofuran-2-acetate delta3-delta2-isomerase | muconolactone <=> 3-oxoadipate enol-lactone | cytosol | - | Saro_3829 | -
R02991: 4-carboxymethylbut-3-en-4 olide enol-lactonohydralase | 3-oxoadipate enol-lactone + water => 3-oxoadipate | cytosol | - | Saro_3826 | -
R02990: succinyl-CoA 3-oxoadipate CoA transferase | Succinyl-CoA + 3-oxoadipate => Succinate + 3-oxoadipyl-CoA | cytosol | - | unknown gene | -